AGORA2 Streptococcus mitis SK569: Nucleotide interconversion
Organism: Streptococcus mitis SK569
58 reactions and 39 genes.

- AMP + ATP ⇌ 2 ADP in the cytosol. Adenylate Kinase (EC 2.7.4.3), encoded by 1035187.4.521_17.peg. Rhea 12976; KEGG R00127; MetaNetX MNXR95450.
- AMP + triphosphate(5-) ⇌ ADP + Diphosphate in the cytosol. adenylate kinase (Inorganic triphosphate) (EC 2.7.4.3), encoded by HMPREF9959_RS05485 or KK076_RS08470 [WP_001050436.1]. MetaNetX MNXR480.
- AMP + GTP ⇌ ADP + GDP in the cytosol. Adentylate Kinase (GTP) (EC 2.7.4.10, 2.7.4.4), encoded by 1035187.4.521_17.peg. MetaNetX MNXR95452.
- ATP → 3,5-cyclic AMP(1-) + Diphosphate in the cytosol. Adenylate Cyclase (EC 4.6.1.1), encoded by (HMPREF9959_RS09650 or WP_000681275.1) or (WP_000681275.1 or HMPREF9959_RS09650). Rhea 15392; KEGG R00089; MetaNetX MNXR95444.
- Adenosine + ATP → ADP + AMP + proton in the cytosol. Adenosine Kinase (EC 2.7.1.20, 2.7.1.74), encoded by WP_000516205.1 or HMPREF9959_RS04590. Rhea 20827; KEGG R00185; MetaNetX MNXR95456.
- ADPribose + Water → AMP + 2 proton + alpha-D-Ribose 5-phosphate in the cytosol. ADPribose Diphosphatase (EC 3.6.1.13), encoded by WP_000393815.1 or HMPREF9959_RS12035. MetaNetX MNXR95480.
- Water + adenosine 3,5-bismonophosphate(4-) → AMP + hydrogenphosphate in the cytosol. 3, 5-Bisphosphate Nucleotidase (EC 3.1.3.7, 3.1.3.97), no gene assigned. Rhea 10043; KEGG R00188; MetaNetX MNXR96321.
- ATP + Cytidine → ADP + CMP + proton in the cytosol. ATPcytidine 5-Phosphotransferase (EC 2.7.1.213, 2.7.1.48), encoded by HMPREF9959_RS08105 or WP_001181376.1. Rhea 24677; KEGG R00513; MetaNetX MNXR97041.
- Cytidine + GTP → CMP + GDP + proton in the cytosol. cytidine kinase (GTP) (EC 2.7.1.213, 2.7.1.48), encoded by HMPREF9959_RS08105 or WP_001181376.1. Rhea 28165; KEGG R00517; MetaNetX MNXR97042.
- ATP + CMP ⇌ ADP + CDP in the cytosol. Cytidylate Kinase (CMP) (EC 2.7.4.14, 2.7.4.25), encoded by WP_000691829.1 or HMPREF9959_RS07200. Rhea 11603; KEGG R00512; MetaNetX MNXR97047.
- AMP + CTP ⇌ ADP + CDP in the cytosol. adenylate kinase (CTP), encoded by 1035187.4.521_17.peg.
- ATP + CDP ⇌ ADP + CTP in the cytosol. Nucleoside-Diphosphate Kinase (ATP:CDP) (EC 2.7.4.6), encoded by HMPREF9959_RS05300 or WP_000438293.1. Rhea 25240; KEGG R00570; MetaNetX MNXR101936.
- CTP + Reduced thioredoxin → dCTP + Water + Oxidized thioredoxin in the cytosol. ribonucleoside-triphosphate reductase (CTP) (EC 1.17.4.2), encoded by HMPREF9959_RS05620. KEGG R02022; MetaNetX MNXR104076.
- AMP + dCTP ⇌ ADP + dCDP in the cytosol. adenylate kinase (dCTP), encoded by 1035187.4.521_17.peg.
- ATP + dCMP ⇌ ADP + dCDP in the cytosol. Cytidylate Kinase (dCMP) (EC 2.7.4.13, 2.7.4.14, 2.7.4.25), encoded by HMPREF9959_RS07200 or WP_000691829.1. Rhea 25097; KEGG R01665; MetaNetX MNXR97053.
- ATP + dCDP ⇌ ADP + dCTP in the cytosol. Nucleoside-Diphosphate Kinase (ATP:dCDP) (EC 2.7.4.6), encoded by HMPREF9959_RS05300 or WP_000438293.1. Rhea 27681; KEGG R02326; MetaNetX MNXR101939.
- CDP + Reduced thioredoxin → dCDP + Water + Oxidized thioredoxin in the cytosol. Ribonucleoside-Diphosphate Reductase (CDP) (EC 1.17.4.1), encoded by HMPREF9959_RS08225 and HMPREF9959_RS05795 and HMPREF9959_RS08215. KEGG R02024; MetaNetX MNXR104064.
- ATP + dGMP ⇌ ADP + dGDP in the cytosol. Deoxyguanylate Kinase (dGMP:ATP) (EC 2.7.4.12, 2.7.4.13, 2.7.4.8), encoded by (HMPREF9959_RS02895 or gmk [WP_000775041.1]) or (HMPREF9959_RS02895 or gmk [WP_000775041.1]). Rhea 12700; KEGG R02090; MetaNetX MNXR97320.
- AMP + dGTP ⇌ ADP + dGDP in the cytosol. adenylate kinase (dGTP), encoded by 1035187.4.521_17.peg.
- ATP + dGDP ⇌ ADP + dGTP in the cytosol. Nucleoside-Diphosphate Kinase (ATP:dGDP) (EC 2.7.4.6), encoded by HMPREF9959_RS05300 or WP_000438293.1. Rhea 27693; KEGG R01857; MetaNetX MNXR96118.
- ATP + Deoxyuridine → ADP + dUMP + proton in the cytosol. Deoxyuridine Kinase (ATP:Deoxyuridine) (EC 2.7.1.145, 2.7.1.21), encoded by WP_000068136.1 or HMPREF9959_RS09560. Rhea 28209; KEGG R02099; MetaNetX MNXR97817.
- dUMP + 5,10-Methylenetetrahydrofolate → 7,8-Dihydrofolate + dTMP in the cytosol. Thymidylate Synthase (EC 2.1.1.45), encoded by 1035187.4.1237_20.peg. KEGG R02101; MetaNetX MNXR104889.
- ATP + dTMP → ADP + dTDP in the cytosol. DTMP Kinase (EC 2.7.4.12, 2.7.4.13, 2.7.4.9), encoded by HMPREF9959_RS04730 or WP_000033360.1. Rhea 13520; KEGG R02094; MetaNetX MNXR97804.
- AMP + dTTP ⇌ ADP + dTDP in the cytosol. adenylate kinase (dTTP), encoded by 1035187.4.521_17.peg.
- ATP + dTDP ⇌ ADP + dTTP in the cytosol. Nucleoside-Diphosphate Kinase (ATP:dTDP) (EC 2.7.4.6), encoded by HMPREF9959_RS05300 or WP_000438293.1. Rhea 27685; KEGG R02093; MetaNetX MNXR101937.
- ATP + dUMP ⇌ ADP + dUDP in the cytosol. ATP:dUMP Phosphotransferase (EC 3.2.1.18), encoded by (gmk [WP_000775041.1] or HMPREF9959_RS02895) or WP_000033360.1. MetaNetX MNXR70065.
- AMP + dUTP ⇌ ADP + dUDP in the cytosol. adenylate kinase (dUTP), encoded by 1035187.4.521_17.peg.
- ATP + dUDP ⇌ ADP + dUTP in the cytosol. Nucleoside-Diphosphate Kinase (ATP:dUDP) (EC 2.7.4.6), encoded by HMPREF9959_RS05300 or WP_000438293.1. Rhea 28585; KEGG R02331; MetaNetX MNXR101938.
- Deoxyuridine + hydrogenphosphate ⇌ 2-Deoxy-D-ribose 1-phosphate + uracil in the cytosol. Deoxyuridine Phosphorylase (EC 2.4.2.1, 2.4.2.2, 2.4.2.3, 2.4.2.4), encoded by (HMPREF9959_RS07720 or HMPREF9959_RS07715) or (HMPREF9959_RS07755 or WP_001202962.1) or (WP_000022096.1 or WP_000143372.1). Rhea 22827; KEGG R02484; MetaNetX MNXR97818.
- Water + Inosine → Hypoxanthine + D-ribose in the cytosol. Inosine hydrolase (EC 3.2.2.8), encoded by WP_001114627.1. MetaNetX MNXR69281.
- ATP + GDP ⇌ ADP + GTP in the cytosol. Nucleoside-Diphosphate Kinase (ATP:GDP) (EC 2.7.4.6), encoded by HMPREF9959_RS05300 or WP_000438293.1. Rhea 27689; KEGG R00330; MetaNetX MNXR96119.
- ATP + dIDP ⇌ ADP + dITP(4-) in the cytosol. Nucleoside-Diphosphate Kinase (ATP:DIDP) (EC 2.7.4.6), encoded by WP_000438293.1. Rhea 30942; KEGG R03530; MetaNetX MNXR101934.
- ATP + UDP ⇌ ADP + UTP in the cytosol. Nucleoside-Diphosphate Kinase (ATP:UDP) (EC 2.7.4.6), encoded by 1035187.4.485_16.peg. Rhea 25101; KEGG R00156; MetaNetX MNXR101935.
- ATP + Ammonium + UTP → ADP + CTP + 2 proton + hydrogenphosphate in the cytosol. CTP Synthase (NH3) (EC 6.3.4.2), encoded by HMPREF9959_RS10770. Rhea 16600; KEGG R00571; MetaNetX MNXR96944.
- Cytidine + UTP → CMP + proton + UDP in the cytosol. UTPcytidine 5-phosphotransferase (EC 2.7.1.48), encoded by HMPREF9959_RS08105 or WP_001181376.1. MetaNetX MNXR73672.
- Reduced thioredoxin + UTP → dUTP + Water + Oxidized thioredoxin in the cytosol. ribonucleoside-triphosphate reductase (UTP) (EC 1.17.4.2), encoded by HMPREF9959_RS05620. KEGG R02023; MetaNetX MNXR104079.
- AMP + UTP ⇌ ADP + UDP in the cytosol. Uridine triphosphate:AMP phosphotransferase (EC 2.7.4.10), encoded by 1035187.4.521_17.peg. MetaNetX MNXR73615.
- ATP + Nucleoside phosphate ⇌ ADP + Nucleoside diphosphate in the cytosol. ATP:nucleoside-phosphate phosphotransferase, encoded by HMPREF9959_RS02895 or gmk [WP_000775041.1].
- Adenosine + hydrogenphosphate ⇌ Adenine + alpha-D-Ribose 1-phosphate in the cytosol. Purine-Nucleoside Phosphorylase (Adenosine) (EC 2.4.2.1), encoded by (HMPREF9959_RS07720 or HMPREF9959_RS07715) or (WP_000022096.1 or WP_000143372.1). Rhea 27645; KEGG R01561; MetaNetX MNXR103343.
- hydrogenphosphate + xanthosine ⇌ alpha-D-Ribose 1-phosphate + Xanthine in the cytosol. Purine-Nucleoside Phosphorylase (Xanthosine) (EC 2.4.2.-, 2.4.2.1), encoded by (HMPREF9959_RS07715 or HMPREF9959_RS07720) or (WP_000143372.1 or WP_000022096.1). Rhea 27641; KEGG R02297; MetaNetX MNXR103349.
- ADP + Reduced thioredoxin → dADP + Water + Oxidized thioredoxin in the cytosol. Ribonucleoside-Diphosphate Reductase (ADP) (EC 1.17.4.1), encoded by HMPREF9959_RS08215 and HMPREF9959_RS05795 and HMPREF9959_RS08225. KEGG R02017; MetaNetX MNXR104060.
- AMP + dATP ⇌ ADP + dADP in the cytosol. adenylate kinase (dATP), encoded by 1035187.4.521_17.peg.
- dATP + GMP ⇌ dADP + GDP in the cytosol. guanylate kinase (GMPdATP) (EC 2.7.4.8), encoded by HMPREF9959_RS02895 or gmk [WP_000775041.1]. MetaNetX MNXR69139.
- ATP + dADP ⇌ ADP + dATP in the cytosol. Nucleoside-Diphosphate Kinase (ATP:dADP) (EC 2.7.4.6), encoded by HMPREF9959_RS05300 or WP_000438293.1. Rhea 27677; KEGG R01137; MetaNetX MNXR101940.
- ATP + dAMP(2-) ⇌ ADP + dADP in the cytosol. ATP:AMP Phosphotransferase Ec:2.7.4.11, encoded by HMPREF9959_RS05485 or KK076_RS08470 [WP_001050436.1]. MetaNetX MNXR68634.
- GDP + Reduced thioredoxin → dGDP + Water + Oxidized thioredoxin in the cytosol. Ribonucleoside-Diphosphate Reductase (GDP) (EC 1.17.4.1), encoded by HMPREF9959_RS08215 and HMPREF9959_RS05795 and HMPREF9959_RS08225. KEGG R02019; MetaNetX MNXR104062.
- Reduced thioredoxin + UDP → dUDP + Water + Oxidized thioredoxin in the cytosol. Ribonucleoside-Diphosphate Reductase (UDP) (EC 1.17.4.1), encoded by HMPREF9959_RS05795 and HMPREF9959_RS08225 and HMPREF9959_RS08215. KEGG R02018; MetaNetX MNXR104066.
- ATP + Reduced thioredoxin → dATP + Water + Oxidized thioredoxin in the cytosol. ribonucleoside-triphosphate reductase (ATP) (EC 1.17.4.2), encoded by HMPREF9959_RS05620. KEGG R02014; MetaNetX MNXR104070.
- GTP + Reduced thioredoxin → dGTP + Water + Oxidized thioredoxin in the cytosol. ribonucleoside-triphosphate reductase (GTP) (EC 1.17.4.2), encoded by HMPREF9959_RS05620. KEGG R02020; MetaNetX MNXR104073.
- ATP + Thymidine → ADP + dTMP + proton in the cytosol. Thymidine Kinase (ATP:Thymidine) (EC 2.7.1.145, 2.7.1.21), encoded by HMPREF9959_RS09560 or WP_000068136.1. KEGG R01567; MetaNetX MNXR104885.
- ATP + UMP ⇌ ADP + UDP in the cytosol. UMP Kinase (EC 2.7.4.14, 2.7.4.22, 2.7.4.4), encoded by (KK076_RS08470 [WP_001050436.1] or HMPREF9959_RS05485) or (HMPREF9959_RS02895 or gmk [WP_000775041.1]). KEGG R00158; MetaNetX MNXR105118.
- L-aspartate + GTP + IMP → N6-(1,2-Dicarboxyethyl)-AMP + GDP + 2 proton + hydrogenphosphate in the cytosol. Adenylosuccinate Synthase (EC 6.3.4.4), encoded by 1035187.4.1282.peg. Rhea 15756; KEGG R01135; MetaNetX MNXR95495.
- Cytidine + ITP(3-) → CMP + proton + IDP(3-) in the cytosol. ITPcytidine 5-phosphotransferase (EC 2.7.4.14), encoded by WP_000691829.1 or HMPREF9959_RS07200. MetaNetX MNXR73711.
- ATP + IDP(3-) ⇌ ADP + ITP(3-) in the cytosol. Nucleoside-Diphosphate Kinase (ATP:IDP) (EC 2.7.4.6), encoded by HMPREF9959_RS05300 or WP_000438293.1. Rhea 30350; KEGG R00722; MetaNetX MNXR101941.
- ATP + GMP ⇌ ADP + GDP in the cytosol. Guanylate Kinase (GMP:ATP) (EC 2.7.4.8), encoded by (HMPREF9959_RS02895 or gmk [WP_000775041.1]) or (HMPREF9959_RS02895 or gmk [WP_000775041.1]). Rhea 20783; KEGG R00332; MetaNetX MNXR100144.
- GMP + 2 proton + Nicotinamide adenine dinucleotide phosphate - reduced → IMP + Nicotinamide adenine dinucleotide phosphate + Ammonium in the cytosol. GMP Reductase (EC 1.7.1.7), encoded by 1035187.4.1353.peg. Rhea 17188; KEGG R01134; MetaNetX MNXR100382.
- Water + IMP + Nicotinamide adenine dinucleotide → proton + Nicotinamide adenine dinucleotide - reduced + Xanthosine 5-phosphate in the cytosol. IMP Dehydrogenase (EC 1.1.1.205), encoded by 1035187.4.979_19.peg. Rhea 11711; KEGG R01130; MetaNetX MNXR100830.
- ATP + L-glutamine + Water + Xanthosine 5-phosphate → AMP + L-glutamate + GMP + 2 proton + Diphosphate in the cytosol. GMP Synthase (EC 6.3.5.2), encoded by 1035187.4.336_17.peg. Rhea 11683; KEGG R01231; MetaNetX MNXR100384.